A KEGG organism pathway
Organism: Mesorhizobium mediterraneum (Prokaryotes > Bacteria > Alphaproteobacteria > Mesorhizobium)
Projected from a reference pathway through KEGG orthologs, so not all of it need apply to this organism.

[Reaction sequence 1]
(1) CO2 + D-Ribulose 1,5-bisphosphate => 3-Phospho-D-glycerate. D-Ribulose 1,5-bisphosphate + CO2 + H2O <=> 2 3-Phospho-D-glycerate (R00024, EC 4.1.1.39). Catalysed by ribulose-bisphosphate carboxylase large chain: LRP31_13885; ribulose-bisphosphate carboxylase small chain: LRP31_13880.
(2) 3-Phospho-D-glycerate <=> 3-Phospho-D-glyceroyl phosphate. ATP + 3-Phospho-D-glycerate <=> ADP + 3-Phospho-D-glyceroyl phosphate (R01512, EC 2.7.2.3). Catalysed by phosphoglycerate kinase: LRP31_06610.
(3) 3-Phospho-D-glyceroyl phosphate <=> D-Glyceraldehyde 3-phosphate. D-Glyceraldehyde 3-phosphate + Orthophosphate + NAD+ <=> 3-Phospho-D-glyceroyl phosphate + NADH + H+ (R01061, EC 1.2.1.12). Catalysed by glyceraldehyde 3-phosphate dehydrogenase (phosphorylating): gap (LRP31_06620).
(4) D-Glyceraldehyde 3-phosphate <=> Glycerone phosphate (R01015, EC 5.3.1.1). Catalysed by triosephosphate isomerase (TIM): tpiA (LRP31_20425).
(5) D-Glyceraldehyde 3-phosphate + Glycerone phosphate <=> D-Fructose 1,6-bisphosphate. D-Fructose 1,6-bisphosphate <=> Glycerone phosphate + D-Glyceraldehyde 3-phosphate (R01068, EC 4.1.2.13). Catalysed by fructose-bisphosphate aldolase, class I: LRP31_06605; fructose-bisphosphate aldolase, class II: fba (LRP31_13890), fba (LRP31_30050).
(6) D-Fructose 1,6-bisphosphate => D-Fructose 6-phosphate. D-Fructose 1,6-bisphosphate + H2O <=> D-Fructose 6-phosphate + Orthophosphate (R00762, EC 3.1.3.11). Catalysed by fructose-1,6-bisphosphatase I: LRP31_13905; fructose-1,6-bisphosphatase II / sedoheptulose-1,7-bisphosphatase: glpX (LRP31_19330).
(7) D-Fructose 6-phosphate + D-Glyceraldehyde 3-phosphate <=> D-Erythrose 4-phosphate + D-Xylulose 5-phosphate (R01067, EC 2.2.1.1). Catalysed by transketolase: tkt (LRP31_06625), tkt (LRP31_13895).
(8) D-Erythrose 4-phosphate + Glycerone phosphate => Sedoheptulose 1,7-bisphosphate. Sedoheptulose 1,7-bisphosphate <=> Glycerone phosphate + D-Erythrose 4-phosphate (R01829, EC 4.1.2.13). Catalysed by fructose-bisphosphate aldolase, class I: LRP31_06605; fructose-bisphosphate aldolase, class II: fba.
(9) From the product of step 7: D-Erythrose 4-phosphate + D-Fructose 6-phosphate <=> Sedoheptulose 7-phosphate + D-Glyceraldehyde 3-phosphate. Sedoheptulose 7-phosphate + D-Glyceraldehyde 3-phosphate <=> D-Erythrose 4-phosphate + D-Fructose 6-phosphate (R08575, EC 2.2.1.2). Catalysed by transaldolase: fsa (LRP31_05510).
(10) From the product of step 8: Sedoheptulose 1,7-bisphosphate => Sedoheptulose 7-phosphate. Sedoheptulose 1,7-bisphosphate + H2O <=> Sedoheptulose 7-phosphate + Orthophosphate (R01845, EC 3.1.3.11, 3.1.3.37). Catalysed by fructose-1,6-bisphosphatase II / sedoheptulose-1,7-bisphosphatase: glpX.
(11) Sedoheptulose 7-phosphate + D-Glyceraldehyde 3-phosphate <=> D-Ribose 5-phosphate + D-Xylulose 5-phosphate (R01641, EC 2.2.1.1). Catalysed by transketolase: tkt.
(12) D-Ribose 5-phosphate <=> D-Ribulose 5-phosphate (R01056, EC 5.3.1.6). Catalysed by ribose 5-phosphate isomerase A: rpiA (LRP31_21340).
(13) From the product of step 11: D-Xylulose 5-phosphate <=> D-Ribulose 5-phosphate. D-Ribulose 5-phosphate <=> D-Xylulose 5-phosphate (R01529, EC 5.1.3.1). Catalysed by ribulose-phosphate 3-epimerase: rpe (LRP31_03115), LRP31_07160, rpe (LRP31_13870).
(14) D-Ribulose 5-phosphate => D-Ribulose 1,5-bisphosphate. ATP + D-Ribulose 5-phosphate <=> ADP + D-Ribulose 1,5-bisphosphate (R01523, EC 2.7.1.19). Catalysed by phosphoribulokinase: LRP31_13900.

[Reaction sequence 2]
(1) beta-D-Glucose 6-phosphate => D-Glucono-1,5-lactone 6-phosphate. beta-D-Glucose 6-phosphate + NADP+ <=> D-Glucono-1,5-lactone 6-phosphate + NADPH + H+ (R02736, EC 1.1.1.363, 1.1.1.49). Catalysed by glucose-6-phosphate 1-dehydrogenase: zwf (LRP31_04815), zwf (LRP31_31840). Alternatively: beta-D-Glucose 6-phosphate + NAD+ <=> D-Glucono-1,5-lactone 6-phosphate + NADH + H+ (R10907, EC 1.1.1.363). Catalysed by glucose-6-phosphate 1-dehydrogenase: zwf.
(2) D-Glucono-1,5-lactone 6-phosphate => 6-Phospho-D-gluconate. D-Glucono-1,5-lactone 6-phosphate + H2O <=> 6-Phospho-D-gluconate (R02035, EC 3.1.1.31). Catalysed by 6-phosphogluconolactonase: pgl (LRP31_31845); 6-phosphogluconolactonase: LRP31_30615.
(3) 6-Phospho-D-gluconate => D-Ribulose 5-phosphate. 6-Phospho-D-gluconate + NADP+ <=> D-Ribulose 5-phosphate + CO2 + NADPH + H+ (R01528, EC 1.1.1.44). Catalysed by 6-phosphogluconate dehydrogenase: gnd (LRP31_04820), gndA (LRP31_08535). Alternatively: 6-Phospho-D-gluconate + NAD+ <=> D-Ribulose 5-phosphate + CO2 + NADH + H+ (R10221, EC 1.1.1.343). Catalysed by 6-phosphogluconate dehydrogenase: gnd, gndA.
(4) D-Ribulose 5-phosphate <=> D-Xylulose 5-phosphate. Reaction R01529 (rpe, LRP31_07160), as in step 13 of reaction sequence 1.
(5) From the product of step 3: D-Ribulose 5-phosphate <=> D-Ribose 5-phosphate. Reaction R01056 (rpiA), as in step 12 of reaction sequence 1.
(6) D-Ribose 5-phosphate + D-Xylulose 5-phosphate <=> Sedoheptulose 7-phosphate + D-Glyceraldehyde 3-phosphate. Reaction R01641 (tkt), as in step 11 of reaction sequence 1.
(7) Sedoheptulose 7-phosphate + D-Glyceraldehyde 3-phosphate <=> D-Erythrose 4-phosphate + D-Fructose 6-phosphate. Reaction R08575 (fsa), as in step 9 of reaction sequence 1.
(8) D-Erythrose 4-phosphate + D-Xylulose 5-phosphate <=> D-Fructose 6-phosphate + D-Glyceraldehyde 3-phosphate. Reaction R01067 (tkt), as in step 7 of reaction sequence 1.
(9) D-Fructose 6-phosphate <=> alpha-D-Glucose 6-phosphate. alpha-D-Glucose 6-phosphate <=> D-Fructose 6-phosphate (R13199, EC 5.3.1.9). Catalysed by glucose-6-phosphate isomerase: pgi (LRP31_00640); glucose-6-phosphate isomerase, archaeal: LRP31_14170.
(10) alpha-D-Glucose 6-phosphate <=> beta-D-Glucose 6-phosphate (R02739, EC 5.3.1.9). Catalysed by glucose-6-phosphate isomerase: pgi; glucose-6-phosphate isomerase, archaeal: LRP31_14170.

[Reaction sequence 3]
(1) alpha-D-Glucose => alpha-D-Glucose 6-phosphate. ATP + alpha-D-Glucose <=> ADP + alpha-D-Glucose 6-phosphate (R01786, EC 2.7.1.2). Catalysed by glucokinase: LRP31_03645; glucokinase: LRP31_07155. Alternatively: Polyphosphate + alpha-D-Glucose <=> Polyphosphate + alpha-D-Glucose 6-phosphate (R02189, EC 2.7.1.63). Catalysed by polyphosphate glucokinase: LRP31_04810.
(2) alpha-D-Glucose 6-phosphate <=> D-Fructose 6-phosphate. Reaction R13199 (pgi, LRP31_14170), as in step 9 of reaction sequence 2.
(3) D-Fructose 6-phosphate => D-Fructose 1,6-bisphosphate. ATP + D-Fructose 6-phosphate <=> ADP + D-Fructose 1,6-bisphosphate (R00756, EC 2.7.1.11). Catalysed by ATP-dependent phosphofructokinase / diphosphate-dependent phosphofructokinase: LRP31_01785.
(4) D-Fructose 1,6-bisphosphate <=> Glycerone phosphate + D-Glyceraldehyde 3-phosphate. Reaction R01068 (LRP31_06605, fba), as in step 5 of reaction sequence 1.
(5) Glycerone phosphate <=> D-Glyceraldehyde 3-phosphate. Reaction R01015 (tpiA), as in step 4 of reaction sequence 1.
(6) D-Glyceraldehyde 3-phosphate <=> 3-Phospho-D-glyceroyl phosphate. Reaction R01061 (gap), as in step 3 of reaction sequence 1.
(7) 3-Phospho-D-glyceroyl phosphate <=> 3-Phospho-D-glycerate. Reaction R01512 (LRP31_06610), as in step 2 of reaction sequence 1.
(8) 3-Phospho-D-glycerate <=> 2-Phospho-D-glycerate. 2-Phospho-D-glycerate <=> 3-Phospho-D-glycerate (R01518, EC 5.4.2.11). Catalysed by 2,3-bisphosphoglycerate-dependent phosphoglycerate mutase: LRP31_03660.
(9) 2-Phospho-D-glycerate <=> Phosphoenolpyruvate. 2-Phospho-D-glycerate <=> Phosphoenolpyruvate + H2O (R00658, EC 4.2.1.11). Catalysed by enolase 1/2/3: eno (LRP31_21990).
(10) Phosphoenolpyruvate => Pyruvate. ATP + Pyruvate <=> ADP + Phosphoenolpyruvate (R00200, EC 2.7.1.40). Catalysed by pyruvate kinase: pyk (LRP31_06380).

[Reaction sequence 4]
(1) Acetyl-CoA + Oxaloacetate <=> Citrate. Citrate + CoA <=> Acetyl-CoA + H2O + Oxaloacetate (R00351, EC 2.3.3.1). Catalysed by citrate synthase: gltA (LRP31_20380).
(2) Citrate => Isocitrate. Citrate <=> cis-Aconitate + H2O (R01325, EC 4.2.1.3). Catalysed by aconitate hydratase: acnA (LRP31_04365). Then: Isocitrate <=> cis-Aconitate + H2O (R01900, EC 4.2.1.3). Catalysed by aconitate hydratase: acnA. Alternatively: Citrate <=> Isocitrate (R01324, EC 4.2.1.3). Catalysed by aconitate hydratase: acnA.
(3) Isocitrate => 2-Oxoglutarate. Isocitrate + NADP+ <=> Oxalosuccinate + NADPH + H+ (R01899, EC 1.1.1.42). Catalysed by isocitrate dehydrogenase: LRP31_23350. Then: Oxalosuccinate <=> 2-Oxoglutarate + CO2 (R00268, EC 1.1.1.42). Catalysed by isocitrate dehydrogenase: LRP31_23350. Alternatively: Isocitrate + NADP+ <=> 2-Oxoglutarate + CO2 + NADPH + H+ (R00267, EC 1.1.1.42). Catalysed by isocitrate dehydrogenase: LRP31_23350.
(4) 2-Oxoglutarate + Enzyme N6-(lipoyl)lysine => [Dihydrolipoyllysine-residue succinyltransferase] S-succinyldihydrolipoyllysine. 2-Oxoglutarate + Thiamin diphosphate <=> 3-Carboxy-1-hydroxypropyl-ThPP + CO2 (R00621, EC 1.2.4.2). Catalysed by 2-oxoglutarate dehydrogenase E1 component: LRP31_04480. Then: 3-Carboxy-1-hydroxypropyl-ThPP + Enzyme N6-(lipoyl)lysine <=> [Dihydrolipoyllysine-residue succinyltransferase] S-succinyldihydrolipoyllysine + Thiamin diphosphate (R03316, EC 1.2.4.2). Catalysed by 2-oxoglutarate dehydrogenase E1 component: LRP31_04480. Alternatively: 2-Oxoglutarate + Enzyme N6-(lipoyl)lysine <=> [Dihydrolipoyllysine-residue succinyltransferase] S-succinyldihydrolipoyllysine + CO2 (R01700, EC 1.2.4.2). Catalysed by 2-oxoglutarate dehydrogenase E1 component: LRP31_04480.
(5) [Dihydrolipoyllysine-residue succinyltransferase] S-succinyldihydrolipoyllysine => Succinyl-CoA + Enzyme N6-(dihydrolipoyl)lysine. Succinyl-CoA + Enzyme N6-(dihydrolipoyl)lysine <=> CoA + [Dihydrolipoyllysine-residue succinyltransferase] S-succinyldihydrolipoyllysine (R02570, EC 2.3.1.61). Catalysed by 2-oxoglutarate dehydrogenase E2 component (dihydrolipoamide succinyltransferase): odhB (LRP31_04485).
(6) Enzyme N6-(dihydrolipoyl)lysine => Enzyme N6-(lipoyl)lysine. Enzyme N6-(dihydrolipoyl)lysine + NAD+ <=> Enzyme N6-(lipoyl)lysine + NADH + H+ (R07618, EC 1.8.1.4). Catalysed by dihydrolipoyl dehydrogenase: lpdA (LRP31_03940), lpdA (LRP31_04500), lpdA (LRP31_21955).
(7) Succinyl-CoA <=> Succinate. ATP + Succinate + CoA <=> ADP + Orthophosphate + Succinyl-CoA (R00405, EC 6.2.1.5). Catalysed by succinyl-CoA synthetase alpha subunit: sucD (LRP31_04475); succinyl-CoA synthetase beta subunit: sucC (LRP31_04465).
(8) Succinate <=> Fumarate. Quinone + Succinate <=> Hydroquinone + Fumarate (R02164, EC 1.3.5.1). Catalysed by succinate dehydrogenase flavoprotein subunit: sdhA (LRP31_04595); succinate dehydrogenase iron-sulfur subunit: LRP31_04605; succinate dehydrogenase cytochrome b subunit: sdhC (LRP31_04585); succinate dehydrogenase membrane anchor subunit: sdhD (LRP31_04590).
(9) Fumarate <=> (S)-Malate. (S)-Malate <=> Fumarate + H2O (R01082, EC 4.2.1.2). Catalysed by fumarate hydratase, class I: LRP31_10505; fumarate hydratase, class II: fumC (LRP31_25155).
(10) (S)-Malate <=> Oxaloacetate. (S)-Malate + NAD+ <=> Oxaloacetate + NADH + H+ (R00342, EC 1.1.1.37). Catalysed by malate dehydrogenase: mdh (LRP31_04460).

[Reaction sequence 5]
(1) D-Ribulose 5-phosphate + Formaldehyde <=> D-arabino-Hex-3-ulose 6-phosphate (R05338, EC 4.1.2.43). Catalysed by 3-hexulose-6-phosphate synthase: LRP31_14175.
(2) D-arabino-Hex-3-ulose 6-phosphate <=> D-Fructose 6-phosphate (R05339, EC 5.3.1.27). Catalysed by 6-phospho-3-hexuloisomerase: LRP31_14180.
(3) D-Fructose 6-phosphate => D-Fructose 1,6-bisphosphate. Reaction R00756 (LRP31_01785), as in step 3 of reaction sequence 3.
(4) D-Fructose 1,6-bisphosphate <=> D-Glyceraldehyde 3-phosphate. Reaction R01068 (LRP31_06605, fba), as in step 5 of reaction sequence 1.

[Reaction sequence 6]
(1) Acetyl-CoA + Oxaloacetate <=> Citrate. Reaction R00351 (gltA), as in step 1 of reaction sequence 4.
(2) Citrate => cis-Aconitate. Reaction R01325 (acnA), as in step 2 of reaction sequence 4.
(3) cis-Aconitate => Isocitrate. Reaction R01900 (acnA), as in step 2 of reaction sequence 4.
(4) Isocitrate => Glyoxylate. Isocitrate <=> Succinate + Glyoxylate (R00479, EC 4.1.3.1). Catalysed by isocitrate/methylisocitrate lyase: aceA (LRP31_31790).
(5) Acetyl-CoA + Glyoxylate <=> (S)-Malate. (S)-Malate + CoA <=> Acetyl-CoA + H2O + Glyoxylate (R00472, EC 2.3.3.9). Catalysed by malate synthase: LRP31_03255.
(6) (S)-Malate <=> Oxaloacetate. Reaction R00342 (mdh), as in step 10 of reaction sequence 4.

[Reaction sequence 7]
(1) beta-D-Glucose 6-phosphate => D-Glucono-1,5-lactone 6-phosphate. Reaction R02736 (zwf), as in step 1 of reaction sequence 2.
(2) D-Glucono-1,5-lactone 6-phosphate => 6-Phospho-D-gluconate. Reaction R02035 (pgl, LRP31_30615), as in step 2 of reaction sequence 2.
(3) 6-Phospho-D-gluconate => 2-Dehydro-3-deoxy-6-phospho-D-gluconate. 6-Phospho-D-gluconate <=> 2-Dehydro-3-deoxy-6-phospho-D-gluconate + H2O (R02036, EC 4.2.1.12). Catalysed by phosphogluconate dehydratase: edd (LRP31_31850).
(4) 2-Dehydro-3-deoxy-6-phospho-D-gluconate <=> D-Glyceraldehyde 3-phosphate + Pyruvate (R05605, EC 4.1.2.14). Catalysed by 2-dehydro-3-deoxyphosphogluconate aldolase / (4S)-4-hydroxy-2-oxoglutarate aldolase: LRP31_11860.

[Reaction sequence 8]
(1) Glycine + Lipoylprotein <=> [Protein]-S8-aminomethyldihydrolipoyllysine + CO2 (R03425, EC 1.4.4.2). Catalysed by glycine cleavage system P protein (glycine dehydrogenase): gcvP (LRP31_19440).
(2) [Protein]-S8-aminomethyldihydrolipoyllysine + Tetrahydrofolate <=> Dihydrolipoylprotein + 5,10-Methylenetetrahydrofolate + Ammonia (R04125, EC 2.1.2.10). Catalysed by glycine cleavage system T protein (aminomethyltransferase): LRP31_02995, LRP31_06985, gcvT (LRP31_19450), LRP31_29805, LRP31_29860.
(3) Dihydrolipoylprotein => Lipoylprotein. Dihydrolipoylprotein + NAD+ <=> Lipoylprotein + NADH + H+ (R03815, EC 1.8.1.4). Catalysed by dihydrolipoyl dehydrogenase: lpdA.
(4) From the substrate of step 2: Glycine + Tetrahydrofolate => Ammonia + 5,10-Methylenetetrahydrofolate. Glycine + Tetrahydrofolate + NAD+ <=> 5,10-Methylenetetrahydrofolate + Ammonia + CO2 + NADH + H+ (R01221, EC 1.4.1.27). Catalysed by glycine cleavage system P protein (glycine dehydrogenase): gcvP; dihydrolipoyl dehydrogenase: lpdA; glycine cleavage system T protein (aminomethyltransferase): LRP31_02995, LRP31_06985, gcvT, LRP31_29805, LRP31_29860; glycine cleavage system H protein: gcvH (LRP31_19445).

[Reaction sequence 9]
(1) 3-Phospho-D-glycerate => 3-Phosphonooxypyruvate. 3-Phospho-D-glycerate + NAD+ <=> 3-Phosphonooxypyruvate + NADH + H+ (R01513, EC 1.1.1.95). Catalysed by D-3-phosphoglycerate dehydrogenase / 2-oxoglutarate reductase: serA (LRP31_06165), LRP31_08380, LRP31_30065, LRP31_30710.
(2) 3-Phosphonooxypyruvate => O-Phospho-L-serine. O-Phospho-L-serine + 2-Oxoglutarate <=> 3-Phosphonooxypyruvate + L-Glutamate (R04173, EC 2.6.1.52). Catalysed by phosphoserine aminotransferase: LRP31_06160.
(3) O-Phospho-L-serine => L-Serine. O-Phospho-L-serine + H2O <=> L-Serine + Orthophosphate (R00582, EC 3.1.3.3). Catalysed by phosphoserine phosphatase: serB (LRP31_17440).

[Reaction sequence 10]
(1) Propanoyl-CoA => (S)-Methylmalonyl-CoA. ATP + Propanoyl-CoA + HCO3- <=> ADP + Orthophosphate + (S)-Methylmalonyl-CoA (R01859, EC 6.4.1.3). Catalysed by propionyl-CoA carboxylase alpha subunit: LRP31_19495; propionyl-CoA carboxylase beta subunit: LRP31_22110.
(2) (S)-Methylmalonyl-CoA => (R)-Methylmalonyl-CoA. (R)-Methylmalonyl-CoA <=> (S)-Methylmalonyl-CoA (R02765, EC 5.1.99.1). Catalysed by methylmalonyl-CoA/ethylmalonyl-CoA epimerase: mce (LRP31_17800).
(3) (R)-Methylmalonyl-CoA <=> Succinyl-CoA (R00833, EC 5.4.99.2). Catalysed by methylmalonyl-CoA mutase: LRP31_26910, scpA (LRP31_26915).

[Reaction sequence 11]
(1) L-Serine => O-Acetyl-L-serine. L-Serine + Acetyl-CoA <=> O-Acetyl-L-serine + CoA (R00586, EC 2.3.1.30). Catalysed by serine O-acetyltransferase: cysE (LRP31_22790).
(2) O-Acetyl-L-serine + Hydrogen sulfide => L-Cysteine. O-Acetyl-L-serine + Hydrogen sulfide <=> L-Cysteine + Acetate (R00897, EC 2.5.1.47). Catalysed by cysteine synthase: cysK (LRP31_03530), LRP31_03720, LRP31_22090.

[Reaction sequence 12]
(1) (S)-Malate <=> Pyruvate + CO2. (S)-Malate + NADP+ <=> Pyruvate + CO2 + NADPH + H+ (R00216, EC 1.1.1.40). Catalysed by malate dehydrogenase (oxaloacetate-decarboxylating)(NADP+): LRP31_00915, LRP31_19715.
(2) Pyruvate => Phosphoenolpyruvate. ATP + Pyruvate + Orthophosphate <=> AMP + Phosphoenolpyruvate + Diphosphate (R00206, EC 2.7.9.1). Catalysed by pyruvate, orthophosphate dikinase: ppdK (LRP31_28900).

[Further reactions]
* Acetyl-CoA => Malonyl-CoA. ATP + Acetyl-CoA + HCO3- <=> ADP + Orthophosphate + Malonyl-CoA (R00742, EC 6.4.1.2). Catalysed by acetyl-CoA carboxylase, biotin carboxylase subunit: accC (LRP31_22680), LRP31_31085; acetyl-CoA carboxylase carboxyl transferase subunit alpha: LRP31_07490; acetyl-CoA carboxylase carboxyl transferase subunit beta: accD (LRP31_01975); acetyl-CoA carboxylase biotin carboxyl carrier protein: accB (LRP31_22675), LRP31_31080.
* 3-Hydroxypropionyl-CoA => Propenoyl-CoA. 3-Hydroxypropionyl-CoA <=> Propenoyl-CoA + H2O (R03045, EC 4.2.1.17). Catalysed by 3-hydroxyacyl-CoA dehydrogenase / enoyl-CoA hydratase / 3-hydroxybutyryl-CoA epimerase: LRP31_32340.
* Crotonoyl-CoA <=> (S)-3-Hydroxybutanoyl-CoA. (S)-3-Hydroxybutanoyl-CoA <=> Crotonoyl-CoA + H2O (R03026, EC 4.2.1.150, 4.2.1.17). Catalysed by short-chain-enoyl-CoA hydratase: LRP31_11650; 3-hydroxyacyl-CoA dehydrogenase / enoyl-CoA hydratase / 3-hydroxybutyryl-CoA epimerase: LRP31_32340.
* (S)-3-Hydroxybutanoyl-CoA <=> Acetoacetyl-CoA. (S)-3-Hydroxybutanoyl-CoA + NAD+ <=> Acetoacetyl-CoA + NADH + H+ (R01975, EC 1.1.1.35). Catalysed by 3-hydroxyacyl-CoA dehydrogenase / enoyl-CoA hydratase / 3-hydroxybutyryl-CoA epimerase: LRP31_32340; 3-hydroxyacyl-CoA dehydrogenase: LRP31_04850.
* Acetoacetyl-CoA <=> Acetyl-CoA. 2 Acetyl-CoA <=> CoA + Acetoacetyl-CoA (R00238, EC 2.3.1.9). Catalysed by acetyl-CoA C-acetyltransferase: LRP31_06285, LRP31_10040, LRP31_26945, LRP31_32345.
* Acetoacetyl-CoA <=> (R)-3-Hydroxybutanoyl-CoA. (R)-3-Hydroxybutanoyl-CoA + NADP+ <=> Acetoacetyl-CoA + NADPH + H+ (R01977, EC 1.1.1.36). Catalysed by acetoacetyl-CoA reductase: phbB (LRP31_06280).
* (2S)-Ethylmalonyl-CoA <=> (2R)-Ethylmalonyl-CoA (R09979, EC 5.1.99.1). Catalysed by methylmalonyl-CoA/ethylmalonyl-CoA epimerase: mce.
* Pyruvate => Oxaloacetate. ATP + Pyruvate + HCO3- <=> ADP + Orthophosphate + Oxaloacetate (R00344, EC 6.4.1.1). Catalysed by pyruvate carboxylase: pyc (LRP31_05845).
* D-Ribulose 1,5-bisphosphate => 2-Phosphoglycolate + 3-Phospho-D-glycerate. D-Ribulose 1,5-bisphosphate + Oxygen <=> 3-Phospho-D-glycerate + 2-Phosphoglycolate (R03140, EC 4.1.1.39). Catalysed by ribulose-bisphosphate carboxylase large chain: LRP31_13885; ribulose-bisphosphate carboxylase small chain: LRP31_13880.
* Hydrogen peroxide => Oxygen. 2 Hydrogen peroxide <=> Oxygen + 2 H2O (R00009, EC 1.11.1.6). Catalysed by catalase: LRP31_27710.
* Glycine => L-Serine. 5,10-Methylenetetrahydrofolate + Glycine + H2O <=> Tetrahydrofolate + L-Serine (R00945, EC 2.1.2.1). Catalysed by glycine hydroxymethyltransferase: LRP31_10830, LRP31_24105.
* D-Glycerate => 2-Phospho-D-glycerate. D-Glycerate + ATP <=> 2-Phospho-D-glycerate + ADP (R08572, EC 2.7.1.165). Catalysed by glycerate 2-kinase: LRP31_01580.
* CO2 <=> Formylmethanofuran. Formylmethanofuran + 2 Oxidized ferredoxin + H2O <=> Methanofuran + 2 Reduced ferredoxin + CO2 + 2 H+ (R03015, EC 1.2.7.12). Catalysed by formylmethanofuran dehydrogenase subunit A: LRP31_14035; formylmethanofuran dehydrogenase subunit B: LRP31_14030; formylmethanofuran dehydrogenase subunit C: LRP31_14045.
* Formylmethanofuran => 5-Formyl-5,6,7,8-tetrahydromethanopterin. Formylmethanofuran + 5,6,7,8-Tetrahydromethanopterin <=> Methanofuran + 5-Formyl-5,6,7,8-tetrahydromethanopterin (R03390, EC 2.3.1.101). Catalysed by formylmethanofuran--tetrahydromethanopterin N-formyltransferase: fhcD (LRP31_14040).
* 5-Formyl-5,6,7,8-tetrahydromethanopterin <=> 5,10-Methenyltetrahydromethanopterin. 5,10-Methenyltetrahydromethanopterin + H2O <=> 5-Formyl-5,6,7,8-tetrahydromethanopterin + H+ (R03464, EC 3.5.4.27). Catalysed by methenyltetrahydromethanopterin cyclohydrolase: mch (LRP31_14005).
* Acetate <=> Acetyl phosphate. ATP + Acetate <=> ADP + Acetyl phosphate (R00315, EC 2.7.2.1). Catalysed by acetate kinase: LRP31_14375.
* Acetate => Acetyl-CoA. ATP + Acetate + CoA <=> AMP + Diphosphate + Acetyl-CoA (R00235, EC 6.2.1.1). Catalysed by acetyl-CoA synthetase: acs (LRP31_05455).
* Formate + Tetrahydrofolate => 10-Formyltetrahydrofolate. Tetrahydrofolate + Formate + ATP <=> ADP + Orthophosphate + 10-Formyltetrahydrofolate (R00943, EC 6.3.4.3). Catalysed by formate--tetrahydrofolate ligase: LRP31_12535.
* 10-Formyltetrahydrofolate => 5,10-Methenyltetrahydrofolate. 5,10-Methenyltetrahydrofolate + H2O <=> 10-Formyltetrahydrofolate + H+ (R01655, EC 3.5.4.9). Catalysed by methylenetetrahydrofolate dehydrogenase (NADP+) / methenyltetrahydrofolate cyclohydrolase: LRP31_31600, folD (LRP31_31865).
* 5,10-Methenyltetrahydrofolate => 5,10-Methylenetetrahydrofolate. 5,10-Methylenetetrahydrofolate + NADP+ <=> 5,10-Methenyltetrahydrofolate + NADPH (R01220, EC 1.5.1.5). Catalysed by methylenetetrahydrofolate dehydrogenase (NADP+) / methenyltetrahydrofolate cyclohydrolase: LRP31_31600, folD.
* 5,10-Methylenetetrahydrofolate => 5-Methyltetrahydrofolate. 5-Methyltetrahydrofolate + NAD+ <=> 5,10-Methylenetetrahydrofolate + NADH + H+ (R07168, EC 1.5.1.54). Catalysed by methylenetetrahydrofolate reductase (NADH): metF (LRP31_16955), LRP31_18135.
* 3-Oxopropanoate => Acetyl-CoA. 3-Oxopropanoate + CoA + NAD+ <=> Acetyl-CoA + CO2 + NADH + H+ (R00705, EC 1.2.1.18, 1.2.1.27). Catalysed by malonate-semialdehyde dehydrogenase (acetylating) / methylmalonate-semialdehyde dehydrogenase: LRP31_05780.
* 3-Oxopropanoate => Acetyl-CoA. 3-Oxopropanoate + CoA + NADP+ <=> Acetyl-CoA + CO2 + NADPH + H+ (R00706, EC 1.2.1.18). Catalysed by malonate-semialdehyde dehydrogenase (acetylating) / methylmalonate-semialdehyde dehydrogenase: LRP31_05780.
* Trimethylamine => 2-(Methylthio)ethanesulfonate. Trimethylamine + Coenzyme M <=> 2-(Methylthio)ethanesulfonate + Dimethylamine (R09124, EC 2.1.1.250). Catalysed by trimethylamine---corrinoid protein Co-methyltransferase: LRP31_00650, LRP31_16765, LRP31_18190, LRP31_18260, LRP31_24615, LRP31_26760.
* 2-Dehydro-3-deoxy-D-gluconate => 2-Dehydro-3-deoxy-6-phospho-D-gluconate. ATP + 2-Dehydro-3-deoxy-D-gluconate <=> ADP + 2-Dehydro-3-deoxy-6-phospho-D-gluconate (R01541, EC 2.7.1.45). Catalysed by 2-dehydro-3-deoxygluconokinase: LRP31_18465.
* Oxaloacetate => Phosphoenolpyruvate. ATP + Oxaloacetate <=> ADP + Phosphoenolpyruvate + CO2 (R00341, EC 4.1.1.49). Catalysed by phosphoenolpyruvate carboxykinase (ATP): LRP31_02055.
* D-Ribose 5-phosphate <=> 5-Phospho-alpha-D-ribose 1-diphosphate. ATP + D-Ribose 5-phosphate <=> AMP + 5-Phospho-alpha-D-ribose 1-diphosphate (R01049, EC 2.7.6.1). Catalysed by ribose-phosphate pyrophosphokinase: LRP31_12830.
* L-threo-3-Methylaspartate => Mesaconate. L-threo-3-Methylaspartate <=> Mesaconate + Ammonia (R03696, EC 4.3.1.2). Catalysed by methylaspartate ammonia-lyase: LRP31_10480.
* (Z)-But-2-ene-1,2,3-tricarboxylate <=> (2S,3R)-3-Hydroxybutane-1,2,3-tricarboxylate. (2S,3R)-3-Hydroxybutane-1,2,3-tricarboxylate <=> (Z)-But-2-ene-1,2,3-tricarboxylate + H2O (R04425, EC 4.2.1.99). Catalysed by aconitate hydratase A / 2-methylisocitrate dehydratase: acnA.
* Pyruvate => Acetyl-CoA. Pyruvate + CoA + NAD+ <=> Acetyl-CoA + CO2 + NADH + H+ (R00209, EC 1.2.1.104). Catalysed by pyruvate dehydrogenase E1 component subunit alpha: pdhA (LRP31_21980); pyruvate dehydrogenase E1 component subunit beta: LRP31_21975; dihydrolipoyl dehydrogenase: lpdA; pyruvate dehydrogenase E2 component (dihydrolipoyllysine-residue acetyltransferase): LRP31_21970.
* (S)-3-Hydroxybutanoyl-CoA <=> Acetoacetyl-CoA. (S)-3-Hydroxybutanoyl-CoA + NADP+ <=> Acetoacetyl-CoA + NADPH + H+ (R01976, EC 1.1.1.157). Catalysed by 3-hydroxybutyryl-CoA dehydrogenase: LRP31_07850.
* 2-Oxoglutarate => Succinyl-CoA. 2-Oxoglutarate + CoA + NAD+ <=> Succinyl-CoA + CO2 + NADH + H+ (R08549, EC 1.2.1.105). Catalysed by 2-oxoglutarate dehydrogenase E1 component: LRP31_04480; dihydrolipoyl dehydrogenase: lpdA; 2-oxoglutarate dehydrogenase E2 component (dihydrolipoamide succinyltransferase): odhB.
* alpha-D-Glucose 6-phosphate <=> beta-D-Fructose 6-phosphate (R02740, EC 5.3.1.9). Catalysed by glucose-6-phosphate isomerase: pgi; glucose-6-phosphate isomerase, archaeal: LRP31_14170.
* L-Serine => Ammonia + Pyruvate. L-Serine <=> Pyruvate + Ammonia (R00220, EC 4.3.1.17, 4.3.1.19). Catalysed by L-serine dehydratase: LRP31_20225; threonine dehydratase: LRP31_03440, LRP31_07770, eutB (LRP31_14685), ilvA (LRP31_22830).
* Formylmethanofuran => Formate. Formylmethanofuran + H2O <=> Formate + Methanofuran (R08060, EC 1.2.7.12). Catalysed by formylmethanofuran dehydrogenase subunit A: LRP31_14035; formylmethanofuran dehydrogenase subunit B: LRP31_14030; formylmethanofuran dehydrogenase subunit C: LRP31_14045.
* Formate => CO2. Formate + NAD+ <=> H+ + CO2 + NADH (R00519, EC 1.17.1.9). Catalysed by formate dehydrogenase: LRP31_16040; formate dehydrogenase major subunit: fdhF (LRP31_00720); formate dehydrogenase iron-sulfur subunit: LRP31_00715; formate dehydrogenase subunit delta: LRP31_00730; formate dehydrogenase subunit gamma: LRP31_00710.
* 5,10-Methylenetetrahydromethanopterin => 5,10-Methenyltetrahydromethanopterin. 5,10-Methylenetetrahydromethanopterin + NADP+ <=> 5,10-Methenyltetrahydromethanopterin + NADPH (R08059, EC 1.5.1.-). Catalysed by methylene-tetrahydromethanopterin dehydrogenase: LRP31_14015.
* Dimethylamine => Methylamine. Dimethylamine + H2O + Electron-transferring flavoprotein <=> Methylamine + Formaldehyde + Reduced electron-transferring flavoprotein (R01588, EC 1.5.8.1). Catalysed by dimethylamine/trimethylamine dehydrogenase: LRP31_28040.
* Trimethylamine => Dimethylamine. Trimethylamine + H2O + Electron-transferring flavoprotein <=> Dimethylamine + Formaldehyde + Reduced electron-transferring flavoprotein (R02511, EC 1.5.8.2). Catalysed by dimethylamine/trimethylamine dehydrogenase: LRP31_28040.
* D-Gluconic acid => 6-Phospho-D-gluconate. ATP + D-Gluconic acid <=> ADP + 6-Phospho-D-gluconate (R01737, EC 2.7.1.12). Catalysed by gluconokinase: LRP31_16650.
* Formaldehyde => Formate. S-(Hydroxymethyl)glutathione + NAD+ <=> S-Formylglutathione + NADH + H+ (R06983, EC 1.1.1.284). Catalysed by S-(hydroxymethyl)glutathione dehydrogenase / alcohol dehydrogenase: LRP31_19490.
* Formaldehyde => 5,10-Methylenetetrahydromethanopterin. 5,6,7,8-Tetrahydromethanopterin + Formaldehyde <=> 5,10-Methylenetetrahydromethanopterin + H2O (R08058, EC 4.2.1.147). Catalysed by 5,6,7,8-tetrahydromethanopterin hydro-lyase: fae (LRP31_13990).
* D-Glucono-1,5-lactone => D-Gluconic acid. D-Glucono-1,5-lactone + H2O <=> D-Gluconic acid (R01519, EC 3.1.1.17). Catalysed by gluconolactonase: LRP31_04400.

The pathway described above: Carbon metabolism - Mesorhizobium mediterraneum
KEGG pathway mmei01200
Class: Pathway map

[Modules complete in this genome]
* Serine biosynthesis, glycerate-3P => serine (M00020)
* Cysteine biosynthesis, serine => cysteine (M00021)
* Formaldehyde assimilation, ribulose monophosphate pathway (M00345)
* Citrate cycle, first carbon oxidation, oxaloacetate => 2-oxoglutarate (M00010)
* Citrate cycle, second carbon oxidation, 2-oxoglutarate => oxaloacetate (M00011)
* Glyoxylate cycle (M00012)
* Glycolysis, core module involving three-carbon compounds (M00002)
* Pentose phosphate pathway (Pentose phosphate cycle) (M00004)
* PRPP biosynthesis, ribose-5P => PRPP (M00005)
* Pentose phosphate pathway, oxidative phase, glucose-6P => ribulose-5P (M00006)
* Glycolysis (Embden-Meyerhof pathway), glucose => pyruvate (M00001)
* Pentose phosphate pathway, non-oxidative phase, fructose-6P => ribose-5P (M00007)
* Entner-Doudoroff pathway, glucose-6P => glyceraldehyde-3P + pyruvate (M00008)
* Citrate cycle (TCA cycle, Krebs cycle) (M00009)
* Propanoyl-CoA metabolism, propanoyl-CoA => succinyl-CoA (M00741)
* Glycine cleavage system (M00621)
* Pentose phosphate pathway, archaea, fructose-6P => ribose-5P (M00580)
* Pyruvate oxidation, pyruvate => acetyl-CoA (M00307)
* Reductive pentose phosphate cycle (Calvin cycle) (M00165)
* CAM (Crassulacean acid metabolism), light (M00169)
